43995.0 (lanl/friendlyNets): Streptomycin biosynthesis
Organism: Johnsonella ignava
5 reactions and 6 genes.
The model file names no subsystems; reactions are grouped by the subsystem or pathway that their identifiers have in BiGG, VMH, KEGG or MetaCyc, so a group may be only a fragment of its pathway.

1. dTTP:alpha-D-glucose-1-phosphate thymidylyltransferase (rxn01675_c0), EC 2.7.7.24
   Glucose-1-phosphate + TTP -> PPi + dTDPglucose  (cytosol)
   Genes: EHI55554.1

2. dTDPglucose 4,6-hydro-lyase (rxn01997_c0), EC 4.2.1.46
   dTDPglucose -> H2O + dTDP-4-oxo-6-deoxy-D-glucose  (cytosol)
   Genes: EHI55553.1 or EHI56380.1

3. dTDP-4-dehydro-6-deoxy-D-glucose 3,5-epimerase (rxn02000_c0), EC 5.1.3.13
   dTDP-4-oxo-6-deoxy-D-glucose <-> dTDP-4-oxo-L-rhamnose  (cytosol)
   Genes: EHI56370.1

4. dTDP-6-deoxy-L-mannose:NADP+ 4-oxidoreductase (rxn02003_c0), EC 1.1.1.133
   dTDP-rhamnose + NADP <-> NADPH + H+ + dTDP-4-oxo-L-rhamnose  (cytosol)
   Genes: EHI55468.1

5. ATP:D-glucose 6-phosphotransferase (rxn00216_c0), EC 2.7.1.1, 2.7.1.2
   ATP + D-Glucose -> ADP + H+ + D-glucose-6-phosphate  (cytosol)
   Genes: EHI55455.1

Genes: EHI56370.1, EHI55553.1, EHI56380.1, EHI55554.1, EHI55455.1, EHI55468.1